# Cardiolipin Biosynthesis CL(14:0/i-17:0/18:0/i-21:0) (SMP0203823)

Organism: Homo sapiens
Category: Metabolite Pathway / Metabolic

## Summary
Cardiolipin (CL) is an important component of the inner mitochondrial membrane where it constitutes about 20% of the total lipid composition. It is essential for the optimal function of numerous enzymes that are involved in mitochondrial energy metabolism (Wikipedia). Cardiolipin biosynthesis occurs mainly in the mitochondria, but there also exists an alternative synthesis route for CDP-diacylglycerol that takes place in the endoplasmic reticulum. This second route may supplement this pathway. All membrane-localized enzymes are coloured dark green in the image. First, dihydroxyacetone phosphate (or glycerone phosphate) from glycolysis is used by the cytosolic enzyme glycerol-3-phosphate dehydrogenase [NAD(+)] to synthesize sn-glycerol 3-phosphate. Second, the mitochondrial outer membrane enzyme glycerol-3-phosphate acyltransferase esterifies an acyl-group to the sn-1 position of sn-glycerol 3-phosphate to form 1-acyl-sn-glycerol 3-phosphate (lysophosphatidic acid or LPA). Third, the enzyme 1-acyl-sn-glycerol-3-phosphate acyltransferase converts LPA into phosphatidic acid (PA or 1,2-diacyl-sn-glycerol 3-phosphate) by esterifying an acyl-group to the sn-2 position of the glycerol backbone. PA is then transferred to the inner mitochondrial membrane to continue cardiolipin synthesis. Fourth, magnesium-dependent phosphatidate cytidylyltransferase catalyzes the conversion of PA into CDP-diacylglycerol. Fifth, CDP-diacylglycerol--glycerol-3-phosphate 3-phosphatidyltransferase synthesizes phosphatidylglycerophosphate (PGP). Sixth, phosphatidylglycerophosphatase and protein-tyrosine phosphatase dephosphorylates PGP to form phosphatidylglycerol (PG). Last, cardiolipin synthase catalyzes the synthesis of cardiolipin by transferring a phosphatidyl group from a second CDP-diacylglycerol to PG. It requires a divalent metal cation cofactor.

## References
PMID 16678169, PMID 21173190, PMID 22409430, PMID 18238778, PMID 16460752, PMID 24549054, PMID 7772607, PMID 14702039, PMID 17974005